One subsystem of Lactobacillus delbrueckii subsp. bulgaricus PB2003/044-T3-4 (Tjmoutinho/Lactobacillus), a genome-scale metabolic model of Lactobacillus delbrueckii subsp. bulgaricus: 10 reactions and 6 genes.
The model file names no subsystems; reactions are grouped by the subsystem or pathway that their identifiers have in BiGG, VMH, KEGG or MetaCyc, so a group may be only a fragment of its pathway.

reaction | equation | compartment | EC | gene rule | PMID
5,10-methylenetetrahydrofolate:NADP+ oxidoreductase | NADP + 5-10-Methylenetetrahydrofolate ⇌ NADPH + 5-10-Methenyltetrahydrofolate | cytosol | 1.5.1.5 | 784613_._4_._peg_._451 and 784613_._4_._peg_._451 | -
5,10-Methenyltetrahydrofolate 5-hydrolase(decyclizing) | H2O + 5-10-Methenyltetrahydrofolate ⇌ H+ + 10-Formyltetrahydrofolate | cytosol | 3.5.4.9 | 784613_._4_._peg_._1166 or (784613_._4_._peg_._451 and 784613_._4_._peg_._451) | -
Formate:tetrahydrofolate ligase (ADP-forming) | ATP + Formate + Tetrahydrofolate ⇌ ADP + Phosphate + 10-Formyltetrahydrofolate | cytosol | 6.3.4.3 | 784613_._4_._peg_._1166 | -
rxn03005 | 2 H+ + Tetrahydrofolate + N-Formyl-GAR ⇌ H2O + 5-10-Methenyltetrahydrofolate + GAR | cytosol | 2.1.2.2 | 784613_._4_._peg_._468 | -
S-Aminomethyldihydrolipoylprotein:(6S)-tetrahydrofolate aminomethyltransferase (ammonia-forming) | H2O + 5-10-Methenyltetrahydrofolate ⇌ H+ + 5-Formyltetrahydrofolate | cytosol | 2.1.2.10 | 784613_._4_._peg_._468 | -
5-Formyltetrahydrofolate:L-glutamate N-formiminotransferase | L-Glutamate + 5-Formyltetrahydrofolate ⇌ H+ + Tetrahydrofolate + N-Formyl-L-glutamate | cytosol | 2.1.2.5 | 784613_._4_._peg_._510 | -
5,6,7,8-Tetrahydrofolate:NADP+ oxidoreductase | NADP + Tetrahydrofolate ⇌ NADPH + H+ + Dihydrofolate | cytosol | 1.5.1.3 | 784613_._4_._peg_._1271 | -
Dihydrofolate:NADP+ oxidoreductase | NADP + Dihydrofolate ⇌ NADPH + H+ + Folate | cytosol | 1.5.1.3 | 784613_._4_._peg_._1271 | -
5-Formyltetrahydrofolate cyclo-ligase (ADP-forming) | ATP + 5-Formyltetrahydrofolate → ADP + Phosphate + 5-10-Methenyltetrahydrofolate | cytosol | 6.3.3.2 | 784613_._4_._peg_._1483 | -
5-methyltetrahydrofolate:NAD+ oxidoreductase | NADH + H+ + 5-10-Methylenetetrahydrofolate → NAD + 5-Methyltetrahydrofolate | cytosol | 1.5.1.20 | - | -

Subsystem: One carbon pool by folate